One subsystem of AGORA2 Parabacteroides goldsteinii DSM 19448 WAL 12034, a genome-scale metabolic model of Parabacteroides goldsteinii DSM 19448 WAL 12034, version 2.01: 107 reactions and 14 genes.
Reactions are grouped by the subsystem they have in other AGORA2 strains.

1. 2-methylpropionyl-ACPmalonyl-[acyl-carrier-protein] C-acyltransferase (decarboxylating), EC 2.3.1.41
   2-methylpropionyl-ACP,isobutyryl-ACP + proton + Malonyl-[acyl-carrier protein] → 4-methyl-3-oxo-pentanoyl-ACP + acyl carrier protein + Carbon dioxide  (cytoplasm)
   Genes: (HMPREF1535_RS12280 or HMPREF1535_RS13925 or HMPREF1535_RS14910) and HMPREF1535_RS07445

2. 4-methyl-3-oxo-pentanoyl-ACPNADP+ oxidoreductase, EC 1.1.1.100
   4-methyl-3-oxo-pentanoyl-ACP + proton + Nicotinamide adenine dinucleotide phosphate - reduced ⇌ 4-methyl-3-hydroxy-pentanoyl-ACP + Nicotinamide adenine dinucleotide phosphate  (cytoplasm)
   Genes: HMPREF1535_RS16235 or HMPREF1535_RS14905 or HMPREF1535_RS13930 or HMPREF1535_RS05585

3. 3-methylbutanoyl-ACPmalonyl-[acyl-carrier-protein] C-acyltransferase (decarboxylating), EC 2.3.1.41
   3-methylbutanoyl-ACP,isovaleryl-ACP + proton + Malonyl-[acyl-carrier protein] → 5-methyl-3-oxo-hexanoyl-ACP + acyl carrier protein + Carbon dioxide  (cytoplasm)
   Genes: HMPREF1535_RS07445 and (HMPREF1535_RS14910 or HMPREF1535_RS13925 or HMPREF1535_RS12280)

4. 5-methyl-3-oxo-hexanoyl-ACPNADP+ oxidoreductase, EC 1.1.1.100
   5-methyl-3-oxo-hexanoyl-ACP + proton + Nicotinamide adenine dinucleotide phosphate - reduced ⇌ 5-methyl-3-hydroxy-hexanoyl-ACP + Nicotinamide adenine dinucleotide phosphate  (cytoplasm)
   Genes: HMPREF1535_RS13930 or HMPREF1535_RS14905 or HMPREF1535_RS16235 or HMPREF1535_RS05585

5. 5-methyl-3-hydroxy-hexanoyl-ACP hydro-lyase, EC 4.2.1.59
   5-methyl-3-hydroxy-hexanoyl-ACP → 5-methyl-trans-hex-2-enoyl-ACP + Water  (cytoplasm)

6. 5-methyl-trans-hex-2-enoyl-ACPNAD+ oxidoreductase (A-specific), EC 1.3.1.9
   5-methyl-trans-hex-2-enoyl-ACP + proton + Nicotinamide adenine dinucleotide - reduced → 5-methyl-hexanoyl-ACP + Nicotinamide adenine dinucleotide  (cytoplasm)
   Genes: HMPREF1535_RS10880

7. 5-methyl-hexanoyl-ACPmalonyl-[acyl-carrier-protein] C-acyltransferase (decarboxylating), EC 2.3.1.41
   5-methyl-hexanoyl-ACP + proton + Malonyl-[acyl-carrier protein] → 7-methyl-3-oxo-octanoyl-ACP + acyl carrier protein + Carbon dioxide  (cytoplasm)
   Genes: HMPREF1535_RS07445 and (HMPREF1535_RS12280 or HMPREF1535_RS13925 or HMPREF1535_RS14910)

8. 7-methyl-3-oxo-octanoyl-ACPNADP+ oxidoreductase, EC 1.1.1.100
   7-methyl-3-oxo-octanoyl-ACP + proton + Nicotinamide adenine dinucleotide phosphate - reduced ⇌ 7-methyl-3-hydroxy-octanoyl-ACP + Nicotinamide adenine dinucleotide phosphate  (cytoplasm)
   Genes: HMPREF1535_RS05585 or HMPREF1535_RS14905 or HMPREF1535_RS13930 or HMPREF1535_RS16235

9. 7-methyl-3-hydroxy-octanoyl-ACP hydro-lyase, EC 4.2.1.59
   7-methyl-3-hydroxy-octanoyl-ACP → 7-methyl-trans-oct-2-enoyl-ACP + Water  (cytoplasm)

10. 7-methyl-trans-oct-2-enoyl-ACPNAD+ oxidoreductase (A-specific), EC 1.3.1.9
   7-methyl-trans-oct-2-enoyl-ACP + proton + Nicotinamide adenine dinucleotide - reduced → 7-methyl-octanoyl-ACP + Nicotinamide adenine dinucleotide  (cytoplasm)
   Genes: HMPREF1535_RS10880

11. 7-methyl-octanoyl-ACPmalonyl-[acyl-carrier-protein] C-acyltransferase (decarboxylating), EC 2.3.1.41
   7-methyl-octanoyl-ACP + proton + Malonyl-[acyl-carrier protein] → 9-methyl-3-oxo-decanoyl-ACP + acyl carrier protein + Carbon dioxide  (cytoplasm)
   Genes: (HMPREF1535_RS14910 or HMPREF1535_RS13925 or HMPREF1535_RS12280) and HMPREF1535_RS07445

12. 9-methyl-3-oxo-decanoyl-ACPNADP+ oxidoreductase, EC 1.1.1.100
   9-methyl-3-oxo-decanoyl-ACP + proton + Nicotinamide adenine dinucleotide phosphate - reduced ⇌ 9-methyl-3-hydroxy-decanoyl-ACP + Nicotinamide adenine dinucleotide phosphate  (cytoplasm)
   Genes: HMPREF1535_RS14905 or HMPREF1535_RS13930 or HMPREF1535_RS16235 or HMPREF1535_RS05585

13. 9-methyl-3-hydroxy-decanoyl-ACP hydro-lyase, EC 4.2.1.59
   9-methyl-3-hydroxy-decanoyl-ACP → 9-methyl-trans-dec-2-enoyl-ACP + Water  (cytoplasm)

14. 9-methyl-trans-dec-2-enoyl-ACPNAD+ oxidoreductase (A-specific), EC 1.3.1.9
   9-methyl-trans-dec-2-enoyl-ACP + proton + Nicotinamide adenine dinucleotide - reduced → 9-methyl-decanoyl-ACP + Nicotinamide adenine dinucleotide  (cytoplasm)
   Genes: HMPREF1535_RS10880

15. 9-methyl-decanoyl-ACPmalonyl-[acyl-carrier-protein] C-acyltransferase (decarboxylating), EC 2.3.1.41
   9-methyl-decanoyl-ACP + proton + Malonyl-[acyl-carrier protein] → 11-methyl-3-oxo-dodecanoyl-ACP + acyl carrier protein + Carbon dioxide  (cytoplasm)
   Genes: HMPREF1535_RS07445 and (HMPREF1535_RS12280 or HMPREF1535_RS14910 or HMPREF1535_RS13925)

16. 11-methyl-3-oxo-dodecanoyl-ACPNADP+ oxidoreductase, EC 1.1.1.100
   11-methyl-3-oxo-dodecanoyl-ACP + proton + Nicotinamide adenine dinucleotide phosphate - reduced ⇌ 11-methyl-3-hydroxy-dodecanoyl-ACP + Nicotinamide adenine dinucleotide phosphate  (cytoplasm)
   Genes: HMPREF1535_RS05585 or HMPREF1535_RS13930 or HMPREF1535_RS14905 or HMPREF1535_RS16235

17. 11-methyl-3-hydroxy-dodecanoyl-ACP hydro-lyase, EC 4.2.1.59
   11-methyl-3-hydroxy-dodecanoyl-ACP → 11-methyl-trans-dodec-2-enoyl-ACP + Water  (cytoplasm)

18. 11-methyl-trans-dodec-2-enoyl-ACPNAD+ oxidoreductase (A-specific), EC 1.3.1.9
   11-methyl-trans-dodec-2-enoyl-ACP + proton + Nicotinamide adenine dinucleotide - reduced → 11-methyl-dodecanoyl-ACP + Nicotinamide adenine dinucleotide  (cytoplasm)
   Genes: HMPREF1535_RS10880

19. 11-methyl-dodecanoyl-ACPmalonyl-[acyl-carrier-protein] C-acyltransferase (decarboxylating), EC 2.3.1.41
   11-methyl-dodecanoyl-ACP + proton + Malonyl-[acyl-carrier protein] → 13-methyl-3-oxo-tetra-decanoyl-ACP + acyl carrier protein + Carbon dioxide  (cytoplasm)
   Genes: HMPREF1535_RS07445 and (HMPREF1535_RS12280 or HMPREF1535_RS13925 or HMPREF1535_RS14910)

20. 13-methyl-3-oxo-tetra-decanoyl-ACPNADP+ oxidoreductase, EC 1.1.1.100
   13-methyl-3-oxo-tetra-decanoyl-ACP + proton + Nicotinamide adenine dinucleotide phosphate - reduced ⇌ 13-methyl-3-hydroxy-tetra-decanoyl-ACP + Nicotinamide adenine dinucleotide phosphate  (cytoplasm)
   Genes: HMPREF1535_RS13930 or HMPREF1535_RS14905 or HMPREF1535_RS16235 or HMPREF1535_RS05585

21. 13-methyl-3-hydroxy-tetra-decanoyl-ACP hydro-lyase, EC 4.2.1.59
   13-methyl-3-hydroxy-tetra-decanoyl-ACP → 13-methyl-trans-tetra-dec-2-enoyl-ACP + Water  (cytoplasm)

22. 13-methyl-trans-tetra-dec-2-enoyl-ACPNAD+ oxidoreductase (A-specific), EC 1.3.1.9
   13-methyl-trans-tetra-dec-2-enoyl-ACP + proton + Nicotinamide adenine dinucleotide - reduced → 13-methyl-tetra-decanoyl-ACP + Nicotinamide adenine dinucleotide  (cytoplasm)
   Genes: HMPREF1535_RS10880

23. 13-methyl-tetra-decanoyl-ACPmalonyl-[acyl-carrier-protein] C-acyltransferase (decarboxylating), EC 2.3.1.41
   13-methyl-tetra-decanoyl-ACP + proton + Malonyl-[acyl-carrier protein] → 15-methyl-3-oxo-hexa-decanoyl-ACP + acyl carrier protein + Carbon dioxide  (cytoplasm)
   Genes: HMPREF1535_RS07445 and (HMPREF1535_RS12280 or HMPREF1535_RS14910 or HMPREF1535_RS13925)

24. 15-methyl-3-oxo-hexa-decanoyl-ACPNADP+ oxidoreductase, EC 1.1.1.100
   15-methyl-3-oxo-hexa-decanoyl-ACP + proton + Nicotinamide adenine dinucleotide phosphate - reduced ⇌ 15-methyl-3-hydroxy-hexa-decanoyl-ACP + Nicotinamide adenine dinucleotide phosphate  (cytoplasm)
   Genes: HMPREF1535_RS14905 or HMPREF1535_RS13930 or HMPREF1535_RS16235 or HMPREF1535_RS05585

25. 15-methyl-3-hydroxy-hexa-decanoyl-ACP hydro-lyase, EC 4.2.1.59
   15-methyl-3-hydroxy-hexa-decanoyl-ACP → 15-methyl-trans-hexa-dec-2-enoyl-ACP + Water  (cytoplasm)

26. 15-methyl-trans-hexa-dec-2-enoyl-ACPNAD+ oxidoreductase (A-specific), EC 1.3.1.9
   15-methyl-trans-hexa-dec-2-enoyl-ACP + proton + Nicotinamide adenine dinucleotide - reduced → 15-methyl-hexa-decanoyl-ACP + Nicotinamide adenine dinucleotide  (cytoplasm)
   Genes: HMPREF1535_RS10880

27. 4-methyl-3-oxo-hexanoyl-ACPmalonyl-[acyl-carrier-protein] C-acyltransferase (decarboxylating), EC 2.3.1.41
   2-methylbutanoyl-ACP,2-methylbutyryl-ACP + proton + Malonyl-[acyl-carrier protein] → 4-methyl-3-oxo-hexanoyl-ACP + acyl carrier protein + Carbon dioxide  (cytoplasm)
   Genes: (HMPREF1535_RS13925 or HMPREF1535_RS14910 or HMPREF1535_RS12280) and HMPREF1535_RS07445

28. 4-methyl-3-oxo-hexanoyl-ACPNADP+ oxidoreductase, EC 1.1.1.100
   4-methyl-3-oxo-hexanoyl-ACP + proton + Nicotinamide adenine dinucleotide phosphate - reduced ⇌ 4-methyl-3-hydroxy-hexanoyl-ACP + Nicotinamide adenine dinucleotide phosphate  (cytoplasm)
   Genes: HMPREF1535_RS16235 or HMPREF1535_RS13930 or HMPREF1535_RS14905 or HMPREF1535_RS05585

29. 4-methyl-3-hydroxy-hexanoyl-ACP hydro-lyase, EC 4.2.1.59
   4-methyl-3-hydroxy-hexanoyl-ACP → 4-methyl-trans-hex-2-enoyl-ACP + Water  (cytoplasm)

30. 4-methyl-trans-hex-2-enoyl-ACPNAD+ oxidoreductase (A-specific), EC 1.3.1.9
   4-methyl-trans-hex-2-enoyl-ACP + proton + Nicotinamide adenine dinucleotide - reduced → 4-methyl-hexanoyl-ACP + Nicotinamide adenine dinucleotide  (cytoplasm)
   Genes: HMPREF1535_RS10880

31. 4-methyl-hexanoyl-ACPmalonyl-[acyl-carrier-protein] C-acyltransferase (decarboxylating), EC 2.3.1.41
   4-methyl-hexanoyl-ACP + proton + Malonyl-[acyl-carrier protein] → 6-methyl-3-oxo-octanoyl-ACP + acyl carrier protein + Carbon dioxide  (cytoplasm)
   Genes: HMPREF1535_RS07445 and (HMPREF1535_RS13925 or HMPREF1535_RS14910 or HMPREF1535_RS12280)

32. 6-methyl-3-oxo-octanoyl-ACPNADP+ oxidoreductase, EC 1.1.1.100
   6-methyl-3-oxo-octanoyl-ACP + proton + Nicotinamide adenine dinucleotide phosphate - reduced ⇌ 6-methyl-3-hydroxy-octanoyl-ACP + Nicotinamide adenine dinucleotide phosphate  (cytoplasm)
   Genes: HMPREF1535_RS16235 or HMPREF1535_RS14905 or HMPREF1535_RS13930 or HMPREF1535_RS05585

33. 6-methyl-3-hydroxy-octanoyl-ACP hydro-lyase, EC 4.2.1.59
   6-methyl-3-hydroxy-octanoyl-ACP → 6-methyl-trans-oct-2-enoyl-ACP + Water  (cytoplasm)

34. 6-methyl-trans-oct-2-enoyl-ACPNAD+ oxidoreductase (A-specific), EC 1.3.1.9
   6-methyl-trans-oct-2-enoyl-ACP + proton + Nicotinamide adenine dinucleotide - reduced → 6-methyl-octanoyl-ACP + Nicotinamide adenine dinucleotide  (cytoplasm)
   Genes: HMPREF1535_RS10880

35. 6-methyl-octanoyl-ACPmalonyl-[acyl-carrier-protein] C-acyltransferase (decarboxylating), EC 2.3.1.41
   6-methyl-octanoyl-ACP + proton + Malonyl-[acyl-carrier protein] → 8-methyl-3-oxo-decanoyl-ACP + acyl carrier protein + Carbon dioxide  (cytoplasm)
   Genes: HMPREF1535_RS07445 and (HMPREF1535_RS12280 or HMPREF1535_RS14910 or HMPREF1535_RS13925)

36. 8-methyl-3-oxo-decanoyl-ACPNADP+ oxidoreductase, EC 1.1.1.100
   8-methyl-3-oxo-decanoyl-ACP + proton + Nicotinamide adenine dinucleotide phosphate - reduced ⇌ 8-methyl-3-hydroxy-decanoyl-ACP + Nicotinamide adenine dinucleotide phosphate  (cytoplasm)
   Genes: HMPREF1535_RS16235 or HMPREF1535_RS13930 or HMPREF1535_RS14905 or HMPREF1535_RS05585

37. 8-methyl-3-hydroxy-decanoyl-ACP hydro-lyase, EC 4.2.1.59
   8-methyl-3-hydroxy-decanoyl-ACP → 8-methyl-trans-dec-2-enoyl-ACP + Water  (cytoplasm)

38. 8-methyl-trans-dec-2-enoyl-ACPNAD+ oxidoreductase (A-specific), EC 1.3.1.9
   8-methyl-trans-dec-2-enoyl-ACP + proton + Nicotinamide adenine dinucleotide - reduced → 8-methyl-decanoyl-ACP + Nicotinamide adenine dinucleotide  (cytoplasm)
   Genes: HMPREF1535_RS10880

39. 8-methyl-decanoyl-ACPmalonyl-[acyl-carrier-protein] C-acyltransferase (decarboxylating), EC 2.3.1.41
   8-methyl-decanoyl-ACP + proton + Malonyl-[acyl-carrier protein] → 10-methyl-3-oxo-dodecanoyl-ACP + acyl carrier protein + Carbon dioxide  (cytoplasm)
   Genes: HMPREF1535_RS07445 and (HMPREF1535_RS14910 or HMPREF1535_RS13925 or HMPREF1535_RS12280)

40. 10-methyl-3-oxo-dodecanoyl-ACPNADP+ oxidoreductase, EC 1.1.1.100
   10-methyl-3-oxo-dodecanoyl-ACP + proton + Nicotinamide adenine dinucleotide phosphate - reduced ⇌ 10-methyl-3-hydroxy-dodecanoyl-ACP + Nicotinamide adenine dinucleotide phosphate  (cytoplasm)
   Genes: HMPREF1535_RS16235 or HMPREF1535_RS13930 or HMPREF1535_RS14905 or HMPREF1535_RS05585

41. 10-methyl-3-hydroxy-dodecanoyl-ACP hydro-lyase, EC 4.2.1.59
   10-methyl-3-hydroxy-dodecanoyl-ACP → 10-methyl-trans-dodec-2-enoyl-ACP + Water  (cytoplasm)

42. 10-methyl-trans-dodec-2-enoyl-ACPNAD+ oxidoreductase (A-specific), EC 1.3.1.9
   10-methyl-trans-dodec-2-enoyl-ACP + proton + Nicotinamide adenine dinucleotide - reduced → 10-methyl-dodecanoyl-ACP + Nicotinamide adenine dinucleotide  (cytoplasm)
   Genes: HMPREF1535_RS10880

43. 10-methyl-dodecanoyl-ACPmalonyl-[acyl-carrier-protein] C-acyltransferase (decarboxylating), EC 2.3.1.41
   10-methyl-dodecanoyl-ACP + proton + Malonyl-[acyl-carrier protein] → 12-methyl-3-oxo-tetra-decanoyl-ACP + acyl carrier protein + Carbon dioxide  (cytoplasm)
   Genes: (HMPREF1535_RS12280 or HMPREF1535_RS13925 or HMPREF1535_RS14910) and HMPREF1535_RS07445

44. 12-methyl-3-oxo-tetra-decanoyl-ACPNADP+ oxidoreductase, EC 1.1.1.100
   12-methyl-3-oxo-tetra-decanoyl-ACP + proton + Nicotinamide adenine dinucleotide phosphate - reduced ⇌ 12-methyl-3-hydroxy-tetra-decanoyl-ACP + Nicotinamide adenine dinucleotide phosphate  (cytoplasm)
   Genes: HMPREF1535_RS16235 or HMPREF1535_RS14905 or HMPREF1535_RS13930 or HMPREF1535_RS05585

45. 12-methyl-3-hydroxy-tetra-decanoyl-ACP hydro-lyase, EC 4.2.1.59
   12-methyl-3-hydroxy-tetra-decanoyl-ACP → 12-methyl-trans-tetra-dec-2-enoyl-ACP + Water  (cytoplasm)

46. 12-methyl-trans-tetra-dec-2-enoyl-ACPNAD+ oxidoreductase (A-specific), EC 1.3.1.9
   12-methyl-trans-tetra-dec-2-enoyl-ACP + proton + Nicotinamide adenine dinucleotide - reduced → 12-methyl-tetra-decanoyl-ACP + Nicotinamide adenine dinucleotide  (cytoplasm)
   Genes: HMPREF1535_RS10880

47. 12-methyl-tetra-decanoyl-ACPmalonyl-[acyl-carrier-protein] C-acyltransferase (decarboxylating), EC 2.3.1.41
   12-methyl-tetra-decanoyl-ACP + proton + Malonyl-[acyl-carrier protein] → 14-methyl-3-oxo-hexa-decanoyl-ACP + acyl carrier protein + Carbon dioxide  (cytoplasm)
   Genes: (HMPREF1535_RS13925 or HMPREF1535_RS14910 or HMPREF1535_RS12280) and HMPREF1535_RS07445

48. 14-methyl-3-oxo-hexa-decanoyl-ACPNADP+ oxidoreductase, EC 1.1.1.100
   14-methyl-3-oxo-hexa-decanoyl-ACP + proton + Nicotinamide adenine dinucleotide phosphate - reduced ⇌ 14-methyl-3-hydroxy-hexa-decanoyl-ACP + Nicotinamide adenine dinucleotide phosphate  (cytoplasm)
   Genes: HMPREF1535_RS16235 or HMPREF1535_RS14905 or HMPREF1535_RS13930 or HMPREF1535_RS05585

49. 14-methyl-3-hydroxy-hexa-decanoyl-ACP hydro-lyase, EC 4.2.1.59
   14-methyl-3-hydroxy-hexa-decanoyl-ACP → 14-methyl-trans-hexa-dec-2-enoyl-ACP + Water  (cytoplasm)

50. 14-methyl-trans-hexa-dec-2-enoyl-ACPNAD+ oxidoreductase (A-specific), EC 1.3.1.9
   14-methyl-trans-hexa-dec-2-enoyl-ACP + proton + Nicotinamide adenine dinucleotide - reduced → 14-methyl-hexa-decanoyl-ACP + Nicotinamide adenine dinucleotide  (cytoplasm)
   Genes: HMPREF1535_RS10880

51. 10-methyl-trans-undec-2-enoyl-ACPNAD+ oxidoreductase (A-specific), EC 1.3.1.9
   10-methyl-trans-undec-2-enoyl-ACP + proton + Nicotinamide adenine dinucleotide - reduced → 10-methyl-undecanoyl-ACP + Nicotinamide adenine dinucleotide  (cytoplasm)
   Genes: HMPREF1535_RS10880

52. 10-methyl-undecanoyl-ACPmalonyl-[acyl-carrier-protein] C-acyltransferase (decarboxylating), EC 2.3.1.41
   10-methyl-undecanoyl-ACP + proton + Malonyl-[acyl-carrier protein] → 12-methyl-3-oxo-tridecanoyl-ACP + acyl carrier protein + Carbon dioxide  (cytoplasm)
   Genes: (HMPREF1535_RS12280 or HMPREF1535_RS14910 or HMPREF1535_RS13925) and HMPREF1535_RS07445

53. 12-methyl-3-oxo-tridecanoyl-ACPNADP+ oxidoreductase, EC 1.1.1.100
   12-methyl-3-oxo-tridecanoyl-ACP + proton + Nicotinamide adenine dinucleotide phosphate - reduced ⇌ 12-methyl-3-hydroxy-tridecanoyl-ACP + Nicotinamide adenine dinucleotide phosphate  (cytoplasm)
   Genes: HMPREF1535_RS05585 or HMPREF1535_RS13930 or HMPREF1535_RS14905 or HMPREF1535_RS16235

54. 12-methyl-trans-tridec-2-enoyl-ACPNAD+ oxidoreductase (A-specific), EC 1.3.1.9
   12-methyl-trans-tridec-2-enoyl-ACP + proton + Nicotinamide adenine dinucleotide - reduced → 12-methyl-tridecanoyl-ACP + Nicotinamide adenine dinucleotide  (cytoplasm)
   Genes: HMPREF1535_RS10880

55. 12-methyl-tridecanoyl-ACPmalonyl-[acyl-carrier-protein] C-acyltransferase (decarboxylating), EC 2.3.1.41
   12-methyl-tridecanoyl-ACP + proton + Malonyl-[acyl-carrier protein] → 14-methyl-3-oxo-pentadecanoyl-ACP + acyl carrier protein + Carbon dioxide  (cytoplasm)
   Genes: (HMPREF1535_RS14910 or HMPREF1535_RS13925 or HMPREF1535_RS12280) and HMPREF1535_RS07445

56. 14-methyl-3-oxo-pentadecanoyl-ACPNADP+ oxidoreductase, EC 1.1.1.100
   14-methyl-3-oxo-pentadecanoyl-ACP + proton + Nicotinamide adenine dinucleotide phosphate - reduced ⇌ 14-methyl-3-hydroxy-pentadecanoyl-ACP + Nicotinamide adenine dinucleotide phosphate  (cytoplasm)
   Genes: HMPREF1535_RS05585 or HMPREF1535_RS16235 or HMPREF1535_RS14905 or HMPREF1535_RS13930

57. 14-methyl-trans-pentadec-2-enoyl-ACPNAD+ oxidoreductase (A-specific), EC 1.3.1.9
   14-methyl-trans-pentadec-2-enoyl-ACP + proton + Nicotinamide adenine dinucleotide - reduced → 14-methyl-pentadecanoyl-ACP + Nicotinamide adenine dinucleotide  (cytoplasm)
   Genes: HMPREF1535_RS10880

58. enoyl-[acyl-carrier-protein] reductase (NADH) (n-C16:0), EC 1.3.1.9
   proton + Nicotinamide adenine dinucleotide - reduced + trans-Hexadec-2-enoyl-[acyl-carrier protein] → Nicotinamide adenine dinucleotide + Palmitoyl-ACP (n-C16:0ACP)  (cytoplasm)
   Genes: HMPREF1535_RS10880

59. 3-oxoacyl-[acyl-carrier-protein] synthase (n-C18:0), EC 2.3.1.41
   proton + Malonyl-[acyl-carrier protein] + Palmitoyl-ACP (n-C16:0ACP) → 3-Oxooctadecanoyl-[acyl-carrier protein] + acyl carrier protein + Carbon dioxide  (cytoplasm)
   Genes: HMPREF1535_RS07445 and (HMPREF1535_RS14910 or HMPREF1535_RS13925 or HMPREF1535_RS12280)

60. 3-oxoacyl-[acyl-carrier-protein] reductase (n-C18:0), EC 1.1.1.100
   3-Oxooctadecanoyl-[acyl-carrier protein] + proton + Nicotinamide adenine dinucleotide phosphate - reduced ⇌ (R)-3-Hydroxyoctadecanoyl-[acyl-carrier protein] + Nicotinamide adenine dinucleotide phosphate  (cytoplasm)
   Genes: HMPREF1535_RS16235 or HMPREF1535_RS13930 or HMPREF1535_RS14905 or HMPREF1535_RS05585

61. enoyl-[acyl-carrier-protein] reductase (NADH) (n-C18:0), EC 1.3.1.9
   proton + Nicotinamide adenine dinucleotide - reduced + trans-octadec-2-enoyl-[acyl-carrier protein] → Nicotinamide adenine dinucleotide + Octadecanoyl-ACP (n-C18:0ACP)  (cytoplasm)
   Genes: HMPREF1535_RS10880

62. 4-methyl-trans-pent-2-enoyl-ACPNAD+ oxidoreductase (A-specific), EC 1.3.1.9
   4-methyl-trans-pent-2-enoyl-ACP + proton + Nicotinamide adenine dinucleotide - reduced → 4-methyl-pentanoyl-ACP + Nicotinamide adenine dinucleotide  (cytoplasm)
   Genes: HMPREF1535_RS10880

63. 4-methyl-pentanoyl-ACPmalonyl-[acyl-carrier-protein] C-acyltransferase (decarboxylating), EC 2.3.1.41
   4-methyl-pentanoyl-ACP + proton + Malonyl-[acyl-carrier protein] → 6-methyl-3-oxo-heptanoyl-ACP + acyl carrier protein + Carbon dioxide  (cytoplasm)
   Genes: HMPREF1535_RS07445 and (HMPREF1535_RS12280 or HMPREF1535_RS13925 or HMPREF1535_RS14910)

64. 6-methyl-3-oxo-heptanoyl-ACPNADP+ oxidoreductase, EC 1.1.1.100
   6-methyl-3-oxo-heptanoyl-ACP + proton + Nicotinamide adenine dinucleotide phosphate - reduced ⇌ 6-methyl-3-hydroxy-heptanoyl-ACP + Nicotinamide adenine dinucleotide phosphate  (cytoplasm)
   Genes: HMPREF1535_RS05585 or HMPREF1535_RS16235 or HMPREF1535_RS14905 or HMPREF1535_RS13930

65. 6-methyl-trans-hept-2-enoyl-ACPNAD+ oxidoreductase (A-specific), EC 1.3.1.9
   6-methyl-trans-hept-2-enoyl-ACP + proton + Nicotinamide adenine dinucleotide - reduced → 6-methyl-heptanoyl-ACP + Nicotinamide adenine dinucleotide  (cytoplasm)
   Genes: HMPREF1535_RS10880

66. 6-methyl-heptanoyl-ACPmalonyl-[acyl-carrier-protein] C-acyltransferase (decarboxylating), EC 2.3.1.41
   6-methyl-heptanoyl-ACP + proton + Malonyl-[acyl-carrier protein] → 8-methyl-3-oxo-nonanoyl-ACP + acyl carrier protein + Carbon dioxide  (cytoplasm)
   Genes: HMPREF1535_RS07445 and (HMPREF1535_RS14910 or HMPREF1535_RS13925 or HMPREF1535_RS12280)

67. 8-methyl-3-oxo-nonanoyl-ACPNADP+ oxidoreductase, EC 1.1.1.100
   8-methyl-3-oxo-nonanoyl-ACP + proton + Nicotinamide adenine dinucleotide phosphate - reduced ⇌ 8-methyl-3-hydroxy-nonanoyl-ACP + Nicotinamide adenine dinucleotide phosphate  (cytoplasm)
   Genes: HMPREF1535_RS16235 or HMPREF1535_RS13930 or HMPREF1535_RS14905 or HMPREF1535_RS05585

68. 8-methyl-trans-non-2-enoyl-ACPNAD+ oxidoreductase (A-specific), EC 1.3.1.9
   8-methyl-trans-non-2-enoyl-ACP + proton + Nicotinamide adenine dinucleotide - reduced → 8-methyl-nonanoyl-ACP + Nicotinamide adenine dinucleotide  (cytoplasm)
   Genes: HMPREF1535_RS10880

69. 8-methyl-nonanoyl-ACPmalonyl-[acyl-carrier-protein] C-acyltransferase (decarboxylating), EC 2.3.1.41
   8-methyl-nonanoyl-ACP + proton + Malonyl-[acyl-carrier protein] → 10-methyl-3-oxo-undecanoyl-ACP + acyl carrier protein + Carbon dioxide  (cytoplasm)
   Genes: (HMPREF1535_RS12280 or HMPREF1535_RS14910 or HMPREF1535_RS13925) and HMPREF1535_RS07445

70. 10-methyl-3-oxo-undecanoyl-ACPNADP+ oxidoreductase, EC 1.1.1.100
   10-methyl-3-oxo-undecanoyl-ACP + proton + Nicotinamide adenine dinucleotide phosphate - reduced ⇌ 10-methyl-3-hydroxy-undecanoyl-ACP + Nicotinamide adenine dinucleotide phosphate  (cytoplasm)
   Genes: HMPREF1535_RS05585 or HMPREF1535_RS14905 or HMPREF1535_RS13930 or HMPREF1535_RS16235

71. Fatty-Acid- Coenzyme A Ligase (Tetradecanoate), EC 6.2.1.3
   ATP + Coenzyme A + tetradecanoate (n-C14:0) → AMP + Diphosphate + Tetradecanoyl-CoA (n-C14:0CoA)  (cytoplasm)
   Genes: HMPREF1535_RS24700 or HMPREF1535_RS07035 or HMPREF1535_RS07125 or HMPREF1535_RS20110 or HMPREF1535_RS19020

72. C160 Fatty Acid Activation, EC 6.2.1.3
   ATP + Coenzyme A + Hexadecanoate (n-C16:0) → AMP + Palmitoyl-CoA (n-C16:0CoA) + Diphosphate  (cytoplasm)
   Genes: HMPREF1535_RS07035 or HMPREF1535_RS07125 or HMPREF1535_RS20110 or HMPREF1535_RS19020 or HMPREF1535_RS24700

73. Fatty-Acid- Coenzyme A Ligase (Hexadecenoate)
   ATP + Coenzyme A + Hexadecenoate (n-C16:1) ⇌ AMP + Hexadecenoyl-CoA (n-C16:1CoA) + Diphosphate  (cytoplasm)
   Genes: HMPREF1535_RS07035 or HMPREF1535_RS20110 or HMPREF1535_RS19020 or HMPREF1535_RS07125 or HMPREF1535_RS24700

74. C180 Fatty Acid Activation, EC 6.2.1.3
   ATP + Coenzyme A + octadecanoate (n-C18:0) → AMP + Diphosphate + Stearoyl-CoA (n-C18:0CoA)  (cytoplasm)
   Genes: HMPREF1535_RS24700 or HMPREF1535_RS07035 or HMPREF1535_RS20110 or HMPREF1535_RS07125 or HMPREF1535_RS19020

75. C181 Fatty Acid Activation, EC 6.2.1.3
   ATP + Coenzyme A + octadecenoate (n-C18:1) → AMP + Octadecenoyl-CoA (n-C18:1CoA) + Diphosphate  (cytoplasm)
   Genes: HMPREF1535_RS24700 or HMPREF1535_RS07035 or HMPREF1535_RS19020 or HMPREF1535_RS20110 or HMPREF1535_RS07125

76. fatty-acid--CoA ligase (ANTEISO15), EC 6.2.1.3
   ATP + Coenzyme A + Fatty acid (Anteiso-C15:0) ⇌ fa4coa,Anteiso-C15:0 CoA Anteisopentadecanoyl-CoA + AMP + Diphosphate  (cytoplasm)
   Genes: HMPREF1535_RS20110 or HMPREF1535_RS19020 or HMPREF1535_RS07125 or HMPREF1535_RS07035 or HMPREF1535_RS24700

77. fatty-acid--CoA ligase (ANTEISO17), EC 6.2.1.3
   ATP + Coenzyme A + Fatty acid (Anteiso-C17:0) ⇌ fa12coa,Anteiso-C17:0 CoA Anteisoheptadecanoyl-CoA + AMP + Diphosphate  (cytoplasm)
   Genes: HMPREF1535_RS07035 or HMPREF1535_RS07125 or HMPREF1535_RS20110 or HMPREF1535_RS19020 or HMPREF1535_RS24700

78. fatty-acid--CoA ligase (ISO14), EC 6.2.1.3
   ATP + Coenzyme A + Fatty acid (Iso-C14:0) ⇌ AMP + fa1coa,Iso-C14:0 CoA Isotetradecanoyl-CoA + Diphosphate  (cytoplasm)
   Genes: HMPREF1535_RS24700 or HMPREF1535_RS20110 or HMPREF1535_RS19020 or HMPREF1535_RS07125 or HMPREF1535_RS07035

79. fatty-acid--CoA ligase (ISO15), EC 6.2.1.3
   ATP + Coenzyme A + Fatty acid (Iso-C15:0) ⇌ AMP + fa3coa,Iso-C15:0 CoA Isopentadecanoyl-CoA + Diphosphate  (cytoplasm)
   Genes: HMPREF1535_RS24700 or HMPREF1535_RS07125 or HMPREF1535_RS20110 or HMPREF1535_RS19020 or HMPREF1535_RS07035

80. fatty-acid--CoA ligase (ISO16), EC 6.2.1.3
   ATP + Coenzyme A + Fatty acid (iso-C16:0) ⇌ AMP + fa6coa,Iso-C16:0 CoA Isohexadecanoyl-CoA + Diphosphate  (cytoplasm)
   Genes: HMPREF1535_RS24700 or HMPREF1535_RS07035 or HMPREF1535_RS20110 or HMPREF1535_RS19020 or HMPREF1535_RS07125

81. fatty-acid--CoA ligase (ISO17), EC 6.2.1.3
   ATP + Coenzyme A + Fatty acid (Iso-C17:0) ⇌ AMP + fa11coa, Iso-C17:0 CoA Isoheptadecanoyl-CoA + Diphosphate  (cytoplasm)
   Genes: HMPREF1535_RS07125 or HMPREF1535_RS20110 or HMPREF1535_RS19020 or HMPREF1535_RS07035 or HMPREF1535_RS24700

82. beta-ketoacyl-ACP synthase, EC 2.3.1.41
   Acetyl-ACP + proton + Malonyl-[acyl-carrier protein] → acyl carrier protein + Acetoacetyl-ACP + Carbon dioxide  (cytoplasm)
   Genes: (HMPREF1535_RS12280 or HMPREF1535_RS13925 or HMPREF1535_RS14910) and HMPREF1535_RS07445

83. 3-oxoacyl-[acyl-carrier-protein] reductase (n-C4:0), EC 1.1.1.100
   Acetoacetyl-ACP + proton + Nicotinamide adenine dinucleotide phosphate - reduced ⇌ (3R)-3-Hydroxyacyl-[acyl-carrier protein] + Nicotinamide adenine dinucleotide phosphate  (cytoplasm)
   Genes: HMPREF1535_RS05585 or HMPREF1535_RS13930 or HMPREF1535_RS14905 or HMPREF1535_RS16235

84. 3-hydroxyacyl-[acyl-carrier-protein] dehydratase (n-C4:0), EC 4.2.1.59
   (3R)-3-Hydroxyacyl-[acyl-carrier protein] → But-2-enoyl-[acyl-carrier protein] + Water  (cytoplasm)

85. enoyl-[acyl-carrier-protein] reductase (NADH) (n-C4:0), EC 1.3.1.9
   But-2-enoyl-[acyl-carrier protein] + proton + Nicotinamide adenine dinucleotide - reduced → Butyryl-ACP (n-C4:0ACP) + Nicotinamide adenine dinucleotide  (cytoplasm)
   Genes: HMPREF1535_RS10880

86. 3-oxoacyl-[acyl-carrier-protein] synthase (n-C6:0), EC 2.3.1.41
   Butyryl-ACP (n-C4:0ACP) + proton + Malonyl-[acyl-carrier protein] → 3-Oxohexanoyl-[acyl-carrier protein] + acyl carrier protein + Carbon dioxide  (cytoplasm)
   Genes: HMPREF1535_RS07445 and (HMPREF1535_RS14910 or HMPREF1535_RS13925 or HMPREF1535_RS12280)

87. 3-oxoacyl-[acyl-carrier-protein] reductase (n-C6:0), EC 1.1.1.100
   3-Oxohexanoyl-[acyl-carrier protein] + proton + Nicotinamide adenine dinucleotide phosphate - reduced ⇌ (R)-3-Hydroxyhexanoyl-[acyl-carrier protein] + Nicotinamide adenine dinucleotide phosphate  (cytoplasm)
   Genes: HMPREF1535_RS13930 or HMPREF1535_RS14905 or HMPREF1535_RS16235 or HMPREF1535_RS05585

88. 3-hydroxyacyl-[acyl-carrier-protein] dehydratase (n-C6:0), EC 4.2.1.59
   (R)-3-Hydroxyhexanoyl-[acyl-carrier protein] → Water + trans-Hex-2-enoyl-[acyl-carrier protein]  (cytoplasm)

89. enoyl-[acyl-carrier-protein] reductase (NADH) (n-C6:0), EC 1.3.1.9
   proton + Nicotinamide adenine dinucleotide - reduced + trans-Hex-2-enoyl-[acyl-carrier protein] → Hexanoyl-ACP (n-C6:0ACP) + Nicotinamide adenine dinucleotide  (cytoplasm)
   Genes: HMPREF1535_RS10880

90. 3-oxoacyl-[acyl-carrier-protein] synthase (n-C8:0), EC 2.3.1.41
   proton + Hexanoyl-ACP (n-C6:0ACP) + Malonyl-[acyl-carrier protein] → 3-Oxooctanoyl-[acyl-carrier protein] + acyl carrier protein + Carbon dioxide  (cytoplasm)
   Genes: HMPREF1535_RS07445 and (HMPREF1535_RS12280 or HMPREF1535_RS14910 or HMPREF1535_RS13925)

91. 3-oxoacyl-[acyl-carrier-protein] reductase (n-C8:0), EC 1.1.1.100
   3-Oxooctanoyl-[acyl-carrier protein] + proton + Nicotinamide adenine dinucleotide phosphate - reduced ⇌ (R)-3-Hydroxyoctanoyl-[acyl-carrier protein] + Nicotinamide adenine dinucleotide phosphate  (cytoplasm)
   Genes: HMPREF1535_RS13930 or HMPREF1535_RS14905 or HMPREF1535_RS16235 or HMPREF1535_RS05585

92. 3-hydroxyacyl-[acyl-carrier-protein] dehydratase (n-C8:0), EC 4.2.1.59
   (R)-3-Hydroxyoctanoyl-[acyl-carrier protein] → Water + trans-Oct-2-enoyl-[acyl-carrier protein]  (cytoplasm)

93. enoyl-[acyl-carrier-protein] reductase (NADH) (n-C8:0), EC 1.3.1.9
   proton + Nicotinamide adenine dinucleotide - reduced + trans-Oct-2-enoyl-[acyl-carrier protein] → Nicotinamide adenine dinucleotide + Octanoyl-ACP (n-C8:0ACP)  (cytoplasm)
   Genes: HMPREF1535_RS10880

94. 3-oxoacyl-[acyl-carrier-protein] synthase (n-C10:0), EC 2.3.1.41
   proton + Malonyl-[acyl-carrier protein] + Octanoyl-ACP (n-C8:0ACP) → 3-Oxodecanoyl-[acyl-carrier protein] + acyl carrier protein + Carbon dioxide  (cytoplasm)
   Genes: (HMPREF1535_RS14910 or HMPREF1535_RS13925 or HMPREF1535_RS12280) and HMPREF1535_RS07445

95. 3-oxoacyl-[acyl-carrier-protein] reductase (n-C10:0), EC 1.1.1.100
   3-Oxodecanoyl-[acyl-carrier protein] + proton + Nicotinamide adenine dinucleotide phosphate - reduced ⇌ (R)-3-Hydroxydecanoyl-[acyl-carrier protein] + Nicotinamide adenine dinucleotide phosphate  (cytoplasm)
   Genes: HMPREF1535_RS14905 or HMPREF1535_RS13930 or HMPREF1535_RS16235 or HMPREF1535_RS05585

96. 3-hydroxyacyl-[acyl-carrier-protein] dehydratase (n-C10:0), EC 4.2.1.59
   (R)-3-Hydroxydecanoyl-[acyl-carrier protein] → Water + trans-Dec-2-enoyl-[acyl-carrier protein]  (cytoplasm)

97. enoyl-[acyl-carrier-protein] reductase (NADH) (n-C10:0), EC 1.3.1.9
   proton + Nicotinamide adenine dinucleotide - reduced + trans-Dec-2-enoyl-[acyl-carrier protein] → Decanoyl-ACP (n-C10:0ACP) + Nicotinamide adenine dinucleotide  (cytoplasm)
   Genes: HMPREF1535_RS10880

98. 3-oxoacyl-[acyl-carrier-protein] synthase (n-C12:0), EC 2.3.1.41
   Decanoyl-ACP (n-C10:0ACP) + proton + Malonyl-[acyl-carrier protein] → 3-Oxododecanoyl-[acyl-carrier protein] + acyl carrier protein + Carbon dioxide  (cytoplasm)
   Genes: HMPREF1535_RS07445 and (HMPREF1535_RS12280 or HMPREF1535_RS14910 or HMPREF1535_RS13925)

99. 3-oxoacyl-[acyl-carrier-protein] reductase (n-C12:0), EC 1.1.1.100
   3-Oxododecanoyl-[acyl-carrier protein] + proton + Nicotinamide adenine dinucleotide phosphate - reduced ⇌ (R)-3-Hydroxydodecanoyl-[acyl-carrier protein] + Nicotinamide adenine dinucleotide phosphate  (cytoplasm)
   Genes: HMPREF1535_RS16235 or HMPREF1535_RS14905 or HMPREF1535_RS13930 or HMPREF1535_RS05585

100. 3-hydroxyacyl-[acyl-carrier-protein] dehydratase (n-C12:0), EC 4.2.1.59
   (R)-3-Hydroxydodecanoyl-[acyl-carrier protein] → Water + trans-Dodec-2-enoyl-[acyl-carrier protein]  (cytoplasm)

101. enoyl-[acyl-carrier-protein] reductase (NADH) (n-C12:0), EC 1.3.1.9
   proton + Nicotinamide adenine dinucleotide - reduced + trans-Dodec-2-enoyl-[acyl-carrier protein] → Dodecanoyl-ACP (n-C12:0ACP) + Nicotinamide adenine dinucleotide  (cytoplasm)
   Genes: HMPREF1535_RS10880

102. 3-oxoacyl-[acyl-carrier-protein] synthase (n-C14:0), EC 2.3.1.41
   Dodecanoyl-ACP (n-C12:0ACP) + proton + Malonyl-[acyl-carrier protein] → 3-Oxotetradecanoyl-[acyl-carrier protein] + acyl carrier protein + Carbon dioxide  (cytoplasm)
   Genes: (HMPREF1535_RS12280 or HMPREF1535_RS13925 or HMPREF1535_RS14910) and HMPREF1535_RS07445

103. 3-oxoacyl-[acyl-carrier-protein] reductase (n-C14:0), EC 1.1.1.100
   3-Oxotetradecanoyl-[acyl-carrier protein] + proton + Nicotinamide adenine dinucleotide phosphate - reduced ⇌ (R)-3-Hydroxytetradecanoyl-[acyl-carrier protein] + Nicotinamide adenine dinucleotide phosphate  (cytoplasm)
   Genes: HMPREF1535_RS16235 or HMPREF1535_RS13930 or HMPREF1535_RS14905 or HMPREF1535_RS05585

104. 3-hydroxyacyl-[acyl-carrier-protein] dehydratase (n-C14:0), EC 4.2.1.59
   (R)-3-Hydroxytetradecanoyl-[acyl-carrier protein] → Water + trans-Tetradec-2-enoyl-[acyl-carrier protein]  (cytoplasm)

105. enoyl-[acyl-carrier-protein] reductase (NADH) (n-C14:0), EC 1.3.1.9
   proton + Nicotinamide adenine dinucleotide - reduced + trans-Tetradec-2-enoyl-[acyl-carrier protein] → Myristoyl-ACP (n-C14:0ACP) + Nicotinamide adenine dinucleotide  (cytoplasm)
   Genes: HMPREF1535_RS10880

106. 3-oxoacyl-[acyl-carrier-protein] synthase (n-C16:0), EC 2.3.1.41
   proton + Malonyl-[acyl-carrier protein] + Myristoyl-ACP (n-C14:0ACP) → 3-Oxohexadecanoyl-[acyl-carrier protein] + acyl carrier protein + Carbon dioxide  (cytoplasm)
   Genes: (HMPREF1535_RS12280 or HMPREF1535_RS14910 or HMPREF1535_RS13925) and HMPREF1535_RS07445

107. 3-oxoacyl-[acyl-carrier-protein] reductase (n-C16:0), EC 1.1.1.100
   3-Oxohexadecanoyl-[acyl-carrier protein] + proton + Nicotinamide adenine dinucleotide phosphate - reduced ⇌ R-3-hydroxypalmitoyl-[acyl-carrier protein] + Nicotinamide adenine dinucleotide phosphate  (cytoplasm)
   Genes: HMPREF1535_RS05585 or HMPREF1535_RS13930 or HMPREF1535_RS14905 or HMPREF1535_RS16235

Genes: HMPREF1535_RS14905, HMPREF1535_RS13930, HMPREF1535_RS16235, HMPREF1535_RS05585, HMPREF1535_RS14910, HMPREF1535_RS13925, HMPREF1535_RS12280, HMPREF1535_RS07445, HMPREF1535_RS10880, HMPREF1535_RS24700, HMPREF1535_RS07035, HMPREF1535_RS07125, HMPREF1535_RS20110, HMPREF1535_RS19020

Subsystem: Fatty acid synthesis